Reactions with no subsystem in Limosilactobacillus reuteri (part 1 of 2)
Subsystem of Lactobacillus reuteri strain 107e (Tjmoutinho/Lactobacillus), a genome-scale metabolic model of Limosilactobacillus reuteri. It holds 272 reactions and 209 genes.

reaction | equation | compartment | EC | gene rule | PMID
palmitoyl-lipoteichoic acid synthesis (n=24), linked, glucose substituted | 24 UDP-glucose + Palmitoyllipoteichoic acid (n=24), linked, unsubstituted <-> 24 UDP + Palmitoyllipoteichoic acid (n=24), linked, glucose substituted | cytosol | 2.4.1.52 | 1598_._336_._peg_._1581 or 1598_._336_._peg_._1582 | -
DNA replication | -> DNA replication | cytosol | - | 1598_._336_._peg_._1300 and 1598_._336_._peg_._1355 and 1598_._336_._peg_._1357 and 1598_._336_._peg_._1358 and 1598_._336_._peg_._1361 and 1598_._336_._peg_._1362 and 1598_._336_._peg_._1651 and 1598_._336_._peg_._2241 and 1598_._336_._peg_._2256 and 1598_._336_._peg_._2328 and 1598_._336_._peg_._323 and 1598_._336_._peg_._328 and 1598_._336_._peg_._329 and 1598_._336_._peg_._338 and 1598_._336_._peg_._352 and 1598_._336_._peg_._355 and 1598_._336_._peg_._356 and 1598_._336_._peg_._680 and 1598_._336_._peg_._686 | -
GramPositiveBiomass auto biomass | 41.2914 ATP + 0.00793966 NAD + 0.00793966 NADP + 0.00793966 CoA + 0.00793966 FAD + 0.00793966 Pyridoxal phosphate + 0.00793966 S-Adenosyl-L-methionine + 0.261005 L-Glutamate + 0.00793966 Heme + 0.00793966 Mn2+ + 0.409331 Glycine + 0.00793966 Zn2+ + 0.267561 L-Alanine + 0.0424026 GTP + 0.323695 L-Lysine + 0.148326 L-Aspartate + 0.00793966 GSH + 0.00793966 Sulfate + 0.193398 L-Arginine + 0.0261242 CTP + 0.261005 L-Glutamine + 0.216753 L-Serine + 0.00793966 TPP + 0.00793966 Cu2+ + 0.113498 L-Methionine + 0.0282247 UTP + 0.00793966 Ca2+ + 0.0544956 L-Tryptophan + 0.176189 L-Phenylalanine + 41.257 H+ + 0.11104 L-Tyrosine + 0.056954 L-Cysteine + 0.00793966 Tetrahydrofolate + 0.00793966 Cl- + 0.34746 L-Leucine + 0.0165183 dATP + 0.00793966 Putrescine + 0.0819482 L-Histidine + 0.161028 L-Proline + 0.148326 L-Asparagine + 0.00793966 Co2+ + 0.307716 L-Valine + 0.186842 L-Threonine + 0.00793966 Calomide + 0.00793966 10-Formyltetrahydrofolate + 0.00793966 K+ + 0.00793966 Riboflavin + 0.0103582 dGTP + 0.00793966 Mg + 0.00793966 Spermidine + 0.270429 L-Isoleucine + 0.00793966 5-Methyltetrahydrofolate + 0.0103582 dCTP + 0.0165183 TTP + 0.00793966 Siroheme + 0.00180606 Bactoprenyl diphosphate + 0.00793966 Fe2+ + 0.00793966 fe3 + 0.00180606 tcam + 0.00793966 ACP + 0.00793966 2-Demethylmenaquinone 8 + 0.00793966 Menaquinone 8 + 0.00858713 phosphatidylethanolamine dioctadecanoyl + 0.00858713 Phosphatidylglycerol dioctadecanoyl + 0.00793966 Ubiquinone-8 + 0.00180606 Peptidoglycan polymer (n subunits) + 0.00180606 glycerol teichoic acid (n=45), linked, unsubstituted + 0.00180606 glycerol teichoic acid (n=45), linked, D-ala substituted + 0.00180606 glycerol teichoic acid (n=45), linked, glucose substituted + 0.00858713 Diisoheptadecanoylphosphatidylethanolamine + 0.00858713 Dianteisoheptadecanoylphosphatidylethanolamine + 0.00858713 Diisoheptadecanoylphosphatidylglycerol + 0.00858713 Dianteisoheptadecanoylphosphatidylglycerol + 0.00180606 Stearoyllipoteichoic acid (n=24), linked, unsubstituted + 0.00180606 Isoheptadecanoyllipoteichoic acid (n=24), linked, unsubstituted + 0.00180606 Anteisoheptadecanoyllipoteichoic acid (n=24), linked, unsubstituted + 0.00180606 Stearoyllipoteichoic acid (n=24), linked, glucose substituted + 0.00180606 Isoheptadecanoyllipoteichoic acid (n=24), linked, glucose substituted + 0.00180606 Anteisoheptadecanoyllipoteichoic acid (n=24), linked, glucose substituted + 0.00180606 Stearoyllipoteichoic acid (n=24), linked, N-acetyl-D-glucosamine + 0.00180606 Isoheptadecanoyllipoteichoic acid (n=24), linked, N-acetyl-D-glucosamine + 0.00180606 Anteisoheptadecanoyllipoteichoic acid (n=24), linked, N-acetyl-D-glucosamine + 0.00180606 Stearoyllipoteichoic acid (n=24), linked, D-alanine substituted + 0.00180606 Isoheptadecanoyllipoteichoic acid (n=24), linked, D-alanine substituted + 0.00180606 Anteisoheptadecanoyllipoteichoic acid (n=24), linked, D-alanine substituted + 0.00858713 Stearoylcardiolipin (B. subtilis) + 0.00858713 Isoheptadecanoylcardiolipin (B. subtilis) + 0.00858713 Anteisoheptadecanoylcardiolipin (B. subtilis) + Protein biosynthesis + DNA replication + RNA transcription -> 45.354 H2O + 41.257 ADP + 41.2491 Phosphate + 0.184899 PPi + 0.00793966 Dimethylbenzimidazole + 0.00793966 Cobinamide + Biomass + 0.00793966 apo-ACP + 0.00722423 Peptidoglycan polymer (n-1 subunits) | cytosol | - | - | -
Peptidoglycan subunit synthesis | Undecaprenyl-diphospho-N-acetylmuramoyl--N-acetylglucosamine-L-ala-D-glu-meso-2-6-diaminopimeloyl-D-ala-D-ala + Peptidoglycan polymer (n-1 subunits) <-> Bactoprenyl diphosphate + Peptidoglycan polymer (n subunits) | cytosol | - | 1598_._336_._peg_._114 or 1598_._336_._peg_._846 | -
Teichoic acid (unsubstituted) export | Prenol-45n teichoic acid + Peptidoglycan polymer (n-1 subunits) -> H+ + Undecaprenylphosphate + glycerol teichoic acid (n=45), linked, unsubstituted | cytosol | 3.6.3.40 | - | -
Teichoic acid (D-alanine substituted) export | Prenol-45n teichoic acid-alanine substituted + Peptidoglycan polymer (n-1 subunits) -> H+ + Undecaprenylphosphate + glycerol teichoic acid (n=45), linked, D-ala substituted | cytosol | 3.6.3.40 | - | -
Teichoic acid (glucose substituted) export | Prenol-45n teichoic acid-glucose substituted + Peptidoglycan polymer (n-1 subunits) -> H+ + Undecaprenylphosphate + glycerol teichoic acid (n=45), linked, glucose substituted | cytosol | 3.6.3.40 | - | -
aminopeptidase | H2O + gly-asp-L <-> Glycine + L-Aspartate | cytosol | 3.4.13.18 | 1598_._336_._peg_._1075 or 1598_._336_._peg_._2271 | -
Gly-Phe aminopeptidase | H2O + Gly-Phe <-> Glycine + L-Phenylalanine | cytosol | 3.4.11.2 | 1598_._336_._peg_._1075 or 1598_._336_._peg_._2271 | -
aminopeptidase | H2O + L-alanylglycine <-> Glycine + L-Alanine | cytosol | 3.4.13.18 | 1598_._336_._peg_._1075 or 1598_._336_._peg_._2271 | -
Gly-Try aminopeptidase | H2O + Gly-Tyr <-> Glycine + L-Tyrosine | cytosol | 3.4.11.2 | 1598_._336_._peg_._1075 or 1598_._336_._peg_._2271 | -
aminopeptidase | H2O + Gly-Gln <-> Glycine + L-Glutamine | cytosol | 3.4.13.18 | 1598_._336_._peg_._1075 or 1598_._336_._peg_._2271 | -
Gly-Cys aminopeptidase | H2O + Gly-Cys <-> Glycine + L-Cysteine | cytosol | 3.4.11.2 | 1598_._336_._peg_._1075 or 1598_._336_._peg_._2271 | -
methionyl aminopeptidase | H2O + gly-glu-L <-> L-Glutamate + Glycine | cytosol | - | 1598_._336_._peg_._1075 or 1598_._336_._peg_._2271 | -
10-Formyltetrahydrofolate:L-glutamate ligase (ADP-forming) | ATP + L-Glutamate + 10-Formyltetrahydrofolate -> ADP + Phosphate + H+ + 10-Formyl-THF-L-glutamate | cytosol | 6.3.2.12, 6.3.2.17 | (1598_._336_._peg_._1509 or 1598_._336_._peg_._855) and (1598_._336_._peg_._1509 or 1598_._336_._peg_._855) | -
methionyl aminopeptidase | H2O + ala-L-glu-L <-> L-Glutamate + L-Alanine | cytosol | - | 1598_._336_._peg_._1075 or 1598_._336_._peg_._2271 | -
4-Hydroxy-L-glutamate:2-oxoglutarate aminotransferase | 2-Oxoglutarate + 4-Hydroxy-L-glutamate <-> L-Glutamate + 4-Hydroxy-2-oxoglutarate | cytosol | 2.6.1.23 | 1598_._336_._peg_._1076 | -
ATP:L-glutamate 1-phosphotransferase | ATP + L-Glutamate + H+ <-> ADP + L-Glutamyl 1-phosphate | cytosol | 2.7.2.13 | 1598_._336_._peg_._1941 | -
methionyl aminopeptidase | H2O + ala-L-Thr-L <-> L-Alanine + L-Threonine | cytosol | - | 1598_._336_._peg_._1075 or 1598_._336_._peg_._2271 | -
aminopeptidase | H2O + Ala-Gln <-> L-Alanine + L-Glutamine | cytosol | 3.4.13.18 | 1598_._336_._peg_._1075 or 1598_._336_._peg_._2271 | -
aminopeptidase | H2O + ala-L-asp-L <-> L-Alanine + L-Aspartate | cytosol | 3.4.13.18 | 1598_._336_._peg_._1075 or 1598_._336_._peg_._2271 | -
aminopeptidase | H2O + Ala-His <-> L-Alanine + L-Histidine | cytosol | 3.4.13.18 | 1598_._336_._peg_._1075 or 1598_._336_._peg_._2271 | -
methionyl aminopeptidase | H2O + H+ + met-L-ala-L <-> L-Alanine + L-Methionine | cytosol | - | 1598_._336_._peg_._1075 or 1598_._336_._peg_._2271 | -
aminopeptidase | H2O + Gly-Met <-> Glycine + L-Methionine | cytosol | 3.4.13.18 | 1598_._336_._peg_._1075 or 1598_._336_._peg_._2271 | -
Gly-Leu aminopeptidase | H2O + Gly-Leu <-> Glycine + L-Leucine | cytosol | 3.4.11.2 | 1598_._336_._peg_._1075 or 1598_._336_._peg_._2271 | -
Glycodeoxycholate amidohydrolase | H2O + Glycodeoxycholate <-> Glycine + Deoxycholate | cytosol | 3.5.1.24 | 1598_._336_._peg_._1303 or 1598_._336_._peg_._867 | -
methionyl aminopeptidase | H2O + gly-asn-L <-> Glycine + L-Asparagine | cytosol | - | 1598_._336_._peg_._1075 or 1598_._336_._peg_._2271 | -
Taurodeoxycholate amidohydrolase | H2O + Taurodeoxycholate <-> Taurine + Deoxycholate | cytosol | 3.5.1.24 | 1598_._336_._peg_._1303 or 1598_._336_._peg_._867 | -
thiazole phosphate synthesis | ATP + L-Tyrosine + L-Cysteine + 1-deoxy-D-xylulose5-phosphate -> H2O + CO2 + PPi + AMP + L-Alanine + 2 H+ + 4-Methyl-5--2-phosphoethyl-thiazole + 4-Hydroxy-benzylalcohol | cytosol | - | 1598_._336_._peg_._1611 | -
ATP:guanidinoethyyl-methyl-phosphate phosphotransferase | ATP + Guanidinoethyl methyl phosphate <-> ADP + H+ + N'-Phosphoguanidinoethyl methyl phosphate | cytosol | 2.7.3.7 | 1598_._336_._peg_._691 | -
O-Succinylbenzoyl-CoA 1,4-dihydroxy-2-naphthoate-lyase | Succinylbenzoyl-CoA -> CoA + 1-4-Dihydroxy-2-naphthoate | cytosol | 4.1.3.36 | 1598_._336_._peg_._78 | -
ATP:D-ribose-5-phosphate 1-phosphotransferase | ATP + H+ + ribose-5-phosphate <-> ADP + Ribose 1,5-bisphosphate | cytosol | 2.7.1.18 | 1598_._336_._peg_._2038 or 1598_._336_._peg_._805 | -
isopentadecanoyl-lipoteichoic acid synthesis (n=24), linked, glucose substituted | 24 UDP-glucose + Isopentadecanoyllipoteichoic acid (n=24), linked, unsubstituted <-> 24 UDP + Isopentadecanoyllipoteichoic acid (n=24), linked, glucose substituted | cytosol | 2.4.1.52 | 1598_._336_._peg_._1581 or 1598_._336_._peg_._1582 | -
rxn03463 | CMP-N-acetylneuraminate + GT1a <-> CMP + H+ + GQ1 | cytosol | 2.4.99.8 | 1598_._336_._peg_._2264 | -
Lactose galactohydrolase | H2O + LACT <-> D-Glucose + Galactose | cytosol | 3.2.1.108, 3.2.1.23 | 1598_._336_._peg_._639 or 1598_._336_._peg_._1490 or 1598_._336_._peg_._640 or 1598_._336_._peg_._1490 | -
Maltodextrin glucosidase (maltopentaose) | H2O + Maltopentaose <-> D-Glucose + Maltotetraose | cytosol | - | 1598_._336_._peg_._1579 | -
Maltodextrin glucosidase (maltohexaose) | H2O + Maltohexaose <-> D-Glucose + Maltopentaose | cytosol | - | 1598_._336_._peg_._1579 | -
Maltodextrin glucosidase (maltotetraose) | H2O + Maltotetraose <-> D-Glucose + Amylotriose | cytosol | - | 1598_._336_._peg_._1579 | -
D-glucose aldose-ketose-isomerase | D-Glucose <-> D-Fructose | cytosol | 5.3.1.5 | 1598_._336_._peg_._963 or 1598_._336_._peg_._973 | -
ATP:D-fructose 6-phosphotransferase | ATP + D-Fructose <-> ADP + H+ + D-fructose-6-phosphate | cytosol | 2.7.1.1, 2.7.1.4 | 1598_._336_._peg_._102 | -
ITP:D-fructose-6-phosphate 1-phosphotransferase | ITP + D-fructose-6-phosphate <-> H+ + IDP + D-fructose-1,6-bisphosphate | cytosol | 2.7.1.11 | 1598_._336_._peg_._2076 or 1598_._336_._peg_._466 or 1598_._336_._peg_._866 | -
UTP:D-fructose-6-phosphate 1-phosphotransferase | UTP + D-fructose-6-phosphate <-> UDP + H+ + D-fructose-1,6-bisphosphate | cytosol | 2.7.1.11 | 1598_._336_._peg_._2076 or 1598_._336_._peg_._466 or 1598_._336_._peg_._866 | -
ADP:D-fructose-6-phosphate 1-phosphotransferase | ADP + D-fructose-6-phosphate <-> AMP + 2 H+ + D-fructose-1,6-bisphosphate | cytosol | 2.7.1.146 | 1598_._336_._peg_._863 or 1598_._336_._peg_._989 | -
CTP:D-fructose-6-phosphate 1-phosphotransferase | CTP + D-fructose-6-phosphate <-> H+ + CDP + D-fructose-1,6-bisphosphate | cytosol | 2.7.1.11 | 1598_._336_._peg_._2076 or 1598_._336_._peg_._466 or 1598_._336_._peg_._866 | -
D-glucose-6-phosphate aldose-ketose-isomerase | D-glucose-6-phosphate <-> D-fructose-6-phosphate | cytosol | 5.3.1.9 | 1598_._336_._peg_._973 | -
Maltodextrin glucosidase (maltoheptaose) | H2O + Maltoheptaose <-> D-Glucose + Maltohexaose | cytosol | - | 1598_._336_._peg_._1579 | -
Gal-beta1->3GalNAc-beta1->4Gal-beta1->4Glc-beta1->1'Cer galactohydrolase | H2O + GA1 <-> Galactose + GA2 | cytosol | 3.2.1.23 | 1598_._336_._peg_._1490 | -
ATP:nucleoside-phosphate phosphotransferase | ATP + Nucleoside phosphate <-> ADP + NDP | cytosol | 2.7.4.4 | 1598_._336_._peg_._1247 or 1598_._336_._peg_._2259 | -
myristoyl-lipoteichoic acid synthesis (n=24), unlinked, D-alanine substituted | 24 ATP + 24 D-Alanine + Myristoyllipoteichoic acid (n=24), linked, unsubstituted -> 24 PPi + 24 AMP + 50 H+ + Myristoyllipoteichoic acid (n=24), linked, D-alanine substituted | cytosol | - | 1598_._336_._peg_._540 | -
L-Serine hydro-lyase (adding homocysteine) | L-Serine + Homocysteine <-> H2O + Cystathionine | cytosol | 4.2.1.22 | 1598_._336_._peg_._1459 or 1598_._336_._peg_._1459 | -
Methyltransferase | S-Adenosyl-L-methionine + Tetrahydropteroyltri-L-glutamate -> S-Adenosyl-homocysteine + H+ + 5-Methyltetrahydropteroyltri-L-glutamate | cytosol | 2.1.1.- | 1598_._336_._peg_._1273 | -
S-Adenosyl-L-methionine:unsaturated-phospholipid methyltransferase (methenylating) | S-Adenosyl-L-methionine + Phospholipid olefinic fatty acid <-> S-Adenosyl-homocysteine + H+ + Phospholipid methylene fatty acid | cytosol | 2.1.1.16 | 1598_._336_._peg_._1485 | -
diacylglycerol kinase (n-C14:1) | ATP + 1,2-Diacyl-sn-glycerol ditetradec-7-enoyl <-> ADP + 1,2-ditetradec-7-enoyl-sn-glycerol 3-phosphate | cytosol | 2.7.1.107 | 1598_._336_._peg_._1865 | -
CDP-diacylglycerol synthetase (n-C14:1) | CTP + 1,2-ditetradec-7-enoyl-sn-glycerol 3-phosphate <-> PPi + H+ + CDP-1,2-ditetradec-7-enoylglycerol | cytosol | 2.7.7.41 | 1598_._336_._peg_._1684 | -
Phosphatidylglycerol synthase (n-C14:1) | Glycerol-3-phosphate + CDP-1,2-ditetradec-7-enoylglycerol <-> CMP + Phosphatidylglycerophosphate ditetradec-7-enoyl | cytosol | 2.7.8.5 | 1598_._336_._peg_._1520 | -
anteisoheptadecanoyl-Diacylglycerol kinase | ATP + 1,2-Dianteisoheptadecanoyl-sn-glycerol <-> ADP + 1,2-dianteisoheptadecanoyl-sn-glycerol 3-phosphate | cytosol | 2.7.1.107 | 1598_._336_._peg_._1865 | -
anteisoheptadecanoyl-phosphatidate cytidylyltransferase | CTP + 1,2-dianteisoheptadecanoyl-sn-glycerol 3-phosphate <-> PPi + H+ + CDP-1,2-dianteisoheptadecanoylglycerol | cytosol | 2.7.7.41 | 1598_._336_._peg_._1684 | -
anteisoheptadecanoyl-CDPdiacylglycerol:sn-glycerol-3-phosphate 3-phosphatidyltransferase | Glycerol-3-phosphate + CDP-1,2-dianteisoheptadecanoylglycerol <-> CMP + Dianteisoheptadecanoylphosphatidylglycerophosphate | cytosol | 2.7.8.5 | 1598_._336_._peg_._1520 | -
anteisoheptadecanoyl-Phosphatidylglycerophosphate phosphohydrolase | H2O + Dianteisoheptadecanoylphosphatidylglycerophosphate -> Phosphate + H+ + Dianteisoheptadecanoylphosphatidylglycerol | cytosol | 3.1.3.27 | - | -
anteisoheptadecanoyl-cardiolipin synthase | 2 Dianteisoheptadecanoylphosphatidylglycerol -> Glycerol + Anteisoheptadecanoylcardiolipin (B. subtilis) | cytosol | - | - | -
Glycerophosphodiester phosphodiesterase (Glycerophosphoglycerol) | H2O + Glycerophosphoglycerol <-> H+ + Glycerol-3-phosphate + Glycerol | cytosol | 3.1.4.46 | 1598_._336_._peg_._1028 | -
isopentadecanoyl-CDPdiacylglycerol:sn-glycerol-3-phosphate 3-phosphatidyltransferase | Glycerol-3-phosphate + CDP-1,2-diisopentadecanoylglycerol <-> CMP + Diisopentadecanoylphosphatidylglycerophosphate | cytosol | 2.7.8.5 | 1598_._336_._peg_._1520 | -
anteisopentadecanoyl-CDPdiacylglycerol:sn-glycerol-3-phosphate 3-phosphatidyltransferase | Glycerol-3-phosphate + CDP-1,2-dianteisopentadecanoylglycerol <-> CMP + Dianteisopentadecanoylphosphatidylglycerophosphate | cytosol | 2.7.8.5 | 1598_._336_._peg_._1520 | -
Phosphatidylglycerol synthase (n-C16:0) | Glycerol-3-phosphate + CDP-1,2-dihexadecanoylglycerol <-> CMP + Phosphatidylglycerophosphate dihexadecanoyl | cytosol | 2.7.8.5 | 1598_._336_._peg_._1520 | -
Phosphatidylglycerol synthase (n-C18:1) | Glycerol-3-phosphate + CDP-1,2-dioctadec-11-enoylglycerol <-> CMP + Phosphatidylglycerophosphate dioctadec-11-enoyl | cytosol | 2.7.8.5 | 1598_._336_._peg_._1520 | -
isohexadecanoyl-CDPdiacylglycerol:sn-glycerol-3-phosphate 3-phosphatidyltransferase | Glycerol-3-phosphate + CDP-1,2-diisohexadecanoylglycerol <-> CMP + Diisohexadecanoylphosphatidylglycerophosphate | cytosol | 2.7.8.5 | 1598_._336_._peg_._1520 | -
Phosphatidylglycerol synthase (n-C18:0) | Glycerol-3-phosphate + CDP-1,2-dioctadecanoylglycerol <-> CMP + Phosphatidylglycerophosphate dioctadecanoyl | cytosol | 2.7.8.5 | 1598_._336_._peg_._1520 | -
Phosphatidylglycerol synthase (n-C14:0) | Glycerol-3-phosphate + CDP-1,2-ditetradecanoylglycerol <-> CMP + Phosphatidylglycerophosphate ditetradecanoyl | cytosol | 2.7.8.5 | 1598_._336_._peg_._1520 | -
isoheptadecanoyl-CDPdiacylglycerol:sn-glycerol-3-phosphate 3-phosphatidyltransferase | Glycerol-3-phosphate + CDP-1,2-diisoheptadecanoylglycerol <-> CMP + Diisoheptadecanoylphosphatidylglycerophosphate | cytosol | 2.7.8.5 | 1598_._336_._peg_._1520 | -
isoheptadecanoyl-Phosphatidylglycerophosphate phosphohydrolase | H2O + Diisoheptadecanoylphosphatidylglycerophosphate -> Phosphate + H+ + Diisoheptadecanoylphosphatidylglycerol | cytosol | 3.1.3.27 | - | -
isoheptadecanoyl-cardiolipin synthase | 2 Diisoheptadecanoylphosphatidylglycerol -> Glycerol + Isoheptadecanoylcardiolipin (B. subtilis) | cytosol | - | - | -
isotetradecanoyl-CDPdiacylglycerol:sn-glycerol-3-phosphate 3-phosphatidyltransferase | Glycerol-3-phosphate + CDP-1,2-diisotetradecanoylglycerol <-> CMP + Diisotetradecanoylphosphatidylglycerophosphate | cytosol | 2.7.8.5 | 1598_._336_._peg_._1520 | -
Phosphatidylglycerol synthase (n-C12:0) | Glycerol-3-phosphate + CDP-1,2-didodecanoylglycerol <-> CMP + Phosphatidylglycerophosphate didodecanoyl | cytosol | 2.7.8.5 | 1598_._336_._peg_._1520 | -
Phosphatidylglycerol synthase (n-C16:1) | Glycerol-3-phosphate + CDP-1,2-dihexadec-9-enoylglycerol <-> CMP + Phosphatidylglycerophosphate dihexadec-9-enoyl | cytosol | 2.7.8.5 | 1598_._336_._peg_._1520 | -
anteisoheptadecanoyl-glycerol-3-phosphate O-acyltransferase | Glycerol-3-phosphate + fa12coa -> CoA + 1-anteisoheptadecanoyl-sn-glycerol 3-phosphate | cytosol | 2.3.1.15 | - | -
anteisoheptadecanoyl-1-acylglycerol-3-phosphate O-acyltransferase | fa12coa + 1-anteisoheptadecanoyl-sn-glycerol 3-phosphate -> CoA + H+ + 1,2-dianteisoheptadecanoyl-sn-glycerol 3-phosphate | cytosol | 2.3.1.51 | - | -
isoheptadecanoyl-glycerol-3-phosphate O-acyltransferase | Glycerol-3-phosphate + fa11coa -> CoA + 1-isoheptadecanoyl-sn-glycerol 3-phosphate | cytosol | 2.3.1.15 | - | -
isoheptadecanoyl-1-acylglycerol-3-phosphate O-acyltransferase | fa11coa + 1-isoheptadecanoyl-sn-glycerol 3-phosphate -> CoA + H+ + 1,2-diisoheptadecanoyl-sn-glycerol 3-phosphate | cytosol | 2.3.1.51 | - | -
isoheptadecanoyl-Diacylglycerol kinase | ATP + 1,2-Diisoheptadecanoyl-sn-glycerol <-> ADP + 1,2-diisoheptadecanoyl-sn-glycerol 3-phosphate | cytosol | 2.7.1.107 | 1598_._336_._peg_._1865 | -
isoheptadecanoyl-phosphatidate cytidylyltransferase | CTP + 1,2-diisoheptadecanoyl-sn-glycerol 3-phosphate <-> PPi + H+ + CDP-1,2-diisoheptadecanoylglycerol | cytosol | 2.7.7.41 | 1598_._336_._peg_._1684 | -
isoheptadecanoyl-CDPdiacylglycerol-serine O-phosphatidyltransferase | L-Serine + CDP-1,2-diisoheptadecanoylglycerol -> CMP + 2 H+ + Diisoheptadecanoylphosphatidylserine | cytosol | 2.7.8.8 | - | -
isoheptadecanoyl-phosphatidylserine decarboxylase | 2 H+ + Diisoheptadecanoylphosphatidylserine -> CO2 + Diisoheptadecanoylphosphatidylethanolamine | cytosol | 4.1.1.65 | - | -
Lysophospholipase L2 (2-acylglycerophosphotidate, n-C18:0) | 2 H+ + Glycerol-3-phosphate + ocdca -> H2O + 2-octadecanoyl-sn-glycerol 3-phosphate | cytosol | 3.1.1.5 | - | -
Phospholipase A1 (phosphatidate, n-C18:0) (periplasm) | H+ + ocdca + 2-octadecanoyl-sn-glycerol 3-phosphate -> H2O + 1,2-dioctadecanoyl-sn-glycerol 3-phosphate | cytosol | 3.1.1.32 | - | -
CDP-diacylglycerol synthetase (n-C18:0) | CTP + 1,2-dioctadecanoyl-sn-glycerol 3-phosphate <-> PPi + H+ + CDP-1,2-dioctadecanoylglycerol | cytosol | 2.7.7.41 | 1598_._336_._peg_._1684 | -
diacylglycerol kinase (n-C18:0) | ATP + 1,2-Diacyl-sn-glycerol dioctadecanoyl <-> ADP + 1,2-dioctadecanoyl-sn-glycerol 3-phosphate | cytosol | 2.7.1.107 | 1598_._336_._peg_._1865 | -
anteisoheptadecanoyl-CDPdiacylglycerol-serine O-phosphatidyltransferase | L-Serine + CDP-1,2-dianteisoheptadecanoylglycerol -> CMP + 2 H+ + Dianteisoheptadecanoylphosphatidylserine | cytosol | 2.7.8.8 | - | -
anteisoheptadecanoyl-phosphatidylserine decarboxylase | 2 H+ + Dianteisoheptadecanoylphosphatidylserine -> CO2 + Dianteisoheptadecanoylphosphatidylethanolamine | cytosol | 4.1.1.65 | - | -
O3-acetyl-L-serine:thiosulfate 2-amino-2-carboxyethyltransferase (reducing, L-cysteine-forming) | H2S2O3 + O-Acetyl-L-serine + trdrd -> Acetate + H+ + Sulfite + L-Cysteine + trdox | cytosol | 2.5.1.47, 2.5.1.49 | 1598_._336_._peg_._1158 | -
citrate oxaloacetate-lyase (forming acetate from the pro-S carboxymethyl group of citrate) | Citrate <-> Acetate + Oxaloacetate | cytosol | 4.1.3.6 | 1598_._336_._peg_._433 or 1598_._336_._peg_._434 or 1598_._336_._peg_._432 | -
quinone reductase | NADH + H+ + 2-Demethylmenaquinone 8 -> NAD + 2-Demethylmenaquinol 8 | cytosol | 1.6.5.2, 1.6.5.3 | 1598_._336_._peg_._1508 | -
rxn03185 | CMP-N-acetylneuraminate + GD1a <-> CMP + H+ + GT1b | cytosol | 2.4.99.8 | 1598_._336_._peg_._2264 | -
rxn02687 | NAD + (R)-Mandelate <-> NADH + H+ + Benzoylformate | cytosol | 1.1.1.379, 1.2.1.- | 1598_._336_._peg_._1626 | -
2-Aryl-2-methylmalonate carboxy-lyase | H+ + 2-Aryl-2-methylmalonate <-> CO2 + 2-Arylpropionate | cytosol | 4.1.1.76 | 1598_._336_._peg_._1923 | -
ATP:sedoheptulose 1-phosphotransferase | ATP + Volemulose <-> ADP + Sedoheptulose 1-phosphate | cytosol | 2.7.1.3 | 1598_._336_._peg_._1265 | -
reduced-riboflavin:NAD+ oxidoreductase | NADH + 2 H+ + Riboflavin <-> NAD + Reduced riboflavin | cytosol | 1.5.1.30, 1.5.1.41 | 1598_._336_._peg_._1275 or 1598_._336_._peg_._1276 or 1598_._336_._peg_._2267 | -
2-Acetolactate carboxy-lyase | H+ + ALCTT -> CO2 + ACTN | cytosol | 4.1.1.5 | 1598_._336_._peg_._593 | -
NAD kinase (dTTP) | NAD + TTP <-> NADP + H+ + dTDP | cytosol | 2.7.1.23 | 1598_._336_._peg_._2218 | -
methionyl aminopeptidase | H2O + gly-pro-L -> Glycine + L-Proline | cytosol | - | 1598_._336_._peg_._1075 or 1598_._336_._peg_._2271 | -
lactate oxidation | L-Lactate + Ubiquinone-8 -> Pyruvate + Ubiquinol-8 | cytosol | 1.1.2.3 | 1598_._336_._peg_._101 or 1598_._336_._peg_._1066 or 1598_._336_._peg_._1808 or 1598_._336_._peg_._2183 or 1598_._336_._peg_._227 or 1598_._336_._peg_._427 or 1598_._336_._peg_._850 | -
2-Acetolactate pyruvate-lyase (carboxylating) | TPP + ALCTT <-> Pyruvate + 2-Hydroxyethyl-ThPP | cytosol | 2.2.1.6 | 1598_._336_._peg_._594 | -
isopentadecanoyl-Diacylglycerol kinase | ATP + 1,2-Diisopentadecanoyl-sn-glycerol <-> ADP + 1,2-diisopentadecanoyl-sn-glycerol 3-phosphate | cytosol | 2.7.1.107 | 1598_._336_._peg_._1865 | -
isopentadecanoyl-phosphatidate cytidylyltransferase | CTP + 1,2-diisopentadecanoyl-sn-glycerol 3-phosphate <-> PPi + H+ + CDP-1,2-diisopentadecanoylglycerol | cytosol | 2.7.7.41 | 1598_._336_._peg_._1684 | -
Biuret amidohydrolase | H2O + H+ + Biuret <-> CO2 + NH3 + Urea | cytosol | 3.5.1.84 | 1598_._336_._peg_._1635 or 1598_._336_._peg_._2309 | -
diacylglycerol kinase (n-C18:1) | ATP + 1,2-Diacyl-sn-glycerol dioctadec-11-enoyl <-> ADP + 1,2-dioctadec-11-enoyl-sn-glycerol 3-phosphate | cytosol | 2.7.1.107 | 1598_._336_._peg_._1865 | -
CDP-diacylglycerol synthetase (n-C18:1) | CTP + 1,2-dioctadec-11-enoyl-sn-glycerol 3-phosphate <-> PPi + H+ + CDP-1,2-dioctadec-11-enoylglycerol | cytosol | 2.7.7.41 | 1598_._336_._peg_._1684 | -
diacylglycerol kinase (n-C16:0) | ATP + 1,2-Diacyl-sn-glycerol dihexadecanoyl <-> ADP + 1,2-dihexadecanoyl-sn-glycerol 3-phosphate | cytosol | 2.7.1.107 | 1598_._336_._peg_._1865 | -
CDP-diacylglycerol synthetase (n-C16:0) | CTP + 1,2-dihexadecanoyl-sn-glycerol 3-phosphate <-> PPi + H+ + CDP-1,2-dihexadecanoylglycerol | cytosol | 2.7.7.41 | 1598_._336_._peg_._1684 | -
isopentadecanoyl-lipoteichoic acid synthesis (n=24), unlinked, D-alanine substituted | 24 ATP + 24 D-Alanine + Isopentadecanoyllipoteichoic acid (n=24), linked, unsubstituted -> 24 PPi + 24 AMP + 48 H+ + Isopentadecanoyllipoteichoic acid (n=24), linked, D-alanine substituted | cytosol | - | 1598_._336_._peg_._540 | -
14-methyl-trans-pentadec-2-enoyl-ACP:NAD+ oxidoreductase (A-specific) | NADH + H+ + 14-methyl-trans-pentadec-2-enoyl-ACP -> NAD + 14-methyl-pentadecanoyl-ACP | cytosol | 1.3.1.0 | 1598_._336_._peg_._940 or 1598_._336_._peg_._941 | -
Undecaprenyl-diphospho-N-acetylmuramoyl-(N-acetylglucosamine)- | ATP + NH3 + Undecaprenyl-diphospho-N-acetylmuramoyl-(N-acetylglucosamine)-L-alanyl-D-glutamyl-L-lysyl-D-alanyl-D-alanine -> ADP + Phosphate + H+ + Undecaprenyl-diphospho-N-acetylmuramoyl-(N-acetylglucosamine)-L-alanyl-D-glutaminyl-L-lysyl-D-alanyl-D-alanine | cytosol | 6.3.1.2 | 1598_._336_._peg_._2287 | -
10-methyl-trans-undec-2-enoyl-ACP:NAD+ oxidoreductase (A-specific) | NADH + H+ + 10-methyl-trans-undec-2-enoyl-ACP -> NAD + 10-methyl-undecanoyl-ACP | cytosol | 1.3.1.0 | 1598_._336_._peg_._940 or 1598_._336_._peg_._941 | -
10-methyl-undecanoyl-ACP:malonyl-[acyl-carrier-protein] C-acyltransferase (decarboxylating) | Malonyl-acyl-carrierprotein- + 10-methyl-undecanoyl-ACP -> CO2 + ACP + 12-methyl-3-oxo-tridecanoyl-ACP | cytosol | 2.3.1.0 | 1598_._336_._peg_._951 or 1598_._336_._peg_._952 | -
2-methylbutanoyl-CoA:[acyl-carrier-protein] transferase | 2-Methylbutyryl-CoA + ACP -> CoA + H+ + 2-methylbutyryl-ACP | cytosol | 2.3.1.0 | - | -
4-methyl-3-oxo-hexanoyl-ACP:malonyl-[acyl-carrier-protein] C-acyltransferase (decarboxylating) | Malonyl-acyl-carrierprotein- + 2-methylbutyryl-ACP -> CO2 + ACP + 4-methyl-3-oxo-hexanoyl-ACP | cytosol | 2.3.1.0 | 1598_._336_._peg_._951 or 1598_._336_._peg_._952 | -
3-methylbutanoyl-CoA:[acyl-carrier-protein] transferase | Isovaleryl-CoA + ACP -> CoA + H+ + isovaleryl-ACP | cytosol | 2.3.1.0 | - | -
3-methylbutanoyl-ACP:malonyl-[acyl-carrier-protein] C-acyltransferase (decarboxylating) | Malonyl-acyl-carrierprotein- + isovaleryl-ACP -> CO2 + ACP + 5-methyl-3-oxo-hexanoyl-ACP | cytosol | 2.3.1.0 | 1598_._336_._peg_._951 or 1598_._336_._peg_._952 | -
Fatty acid biosynthesis (n-C18:0) | 8 H2O + 16 NADP + 7 CO2 + 7 ACP + Octadecanoyl-ACP -> 16 NADPH + 15 H+ + Acetoacetyl-ACP + 7 Malonyl-acyl-carrierprotein- | cytosol | - | - | -
7-methyl-octanoyl-ACP:malonyl-[acyl-carrier-protein] C-acyltransferase (decarboxylating) | Malonyl-acyl-carrierprotein- + 7-methyl-octanoyl-ACP -> CO2 + ACP + 9-methyl-3-oxo-decanoyl-ACP | cytosol | 2.3.1.0 | 1598_._336_._peg_._951 or 1598_._336_._peg_._952 | -
9-methyl-3-oxo-decanoyl-ACP:NADP+ oxidoreductase | NADPH + H+ + 9-methyl-3-oxo-decanoyl-ACP -> NADP + 9-methyl-3-hydroxy-decanoyl-ACP | cytosol | 1.1.1.0 | - | -
9-methyl-3-hydroxy-decanoyl-ACP hydro-lyase | 9-methyl-3-hydroxy-decanoyl-ACP -> H2O + 9-methyl-trans-dec-2-enoyl-ACP | cytosol | 4.2.1.0 | - | -
9-methyl-trans-dec-2-enoyl-ACP:NAD+ oxidoreductase (A-specific) | NADH + H+ + 9-methyl-trans-dec-2-enoyl-ACP -> NAD + 9-methyl-decanoyl-ACP | cytosol | 1.3.1.0 | 1598_._336_._peg_._940 or 1598_._336_._peg_._941 | -
9-methyl-decanoyl-ACP:malonyl-[acyl-carrier-protein] C-acyltransferase (decarboxylating) | Malonyl-acyl-carrierprotein- + 9-methyl-decanoyl-ACP -> CO2 + ACP + 11-methyl-3-oxo-dodecanoyl-ACP | cytosol | 2.3.1.0 | 1598_._336_._peg_._951 or 1598_._336_._peg_._952 | -
11-methyl-3-oxo-dodecanoyl-ACP:NADP+ oxidoreductase | NADPH + H+ + 11-methyl-3-oxo-dodecanoyl-ACP -> NADP + 11-methyl-3-hydroxy-dodecanoyl-ACP | cytosol | 1.1.1.0 | - | -
11-methyl-3-hydroxy-dodecanoyl-ACP hydro-lyase | 11-methyl-3-hydroxy-dodecanoyl-ACP -> H2O + 11-methyl-trans-dodec-2-enoyl-ACP | cytosol | 4.2.1.0 | - | -
11-methyl-trans-dodec-2-enoyl-ACP:NAD+ oxidoreductase (A-specific) | NADH + H+ + 11-methyl-trans-dodec-2-enoyl-ACP -> NAD + 11-methyl-dodecanoyl-ACP | cytosol | 1.3.1.0 | 1598_._336_._peg_._940 or 1598_._336_._peg_._941 | -
11-methyl-dodecanoyl-ACP:malonyl-[acyl-carrier-protein] C-acyltransferase (decarboxylating) | Malonyl-acyl-carrierprotein- + 11-methyl-dodecanoyl-ACP -> CO2 + ACP + 13-methyl-3-oxo-tetra-decanoyl-ACP | cytosol | 2.3.1.0 | 1598_._336_._peg_._951 or 1598_._336_._peg_._952 | -
13-methyl-3-oxo-tetra-decanoyl-ACP:NADP+ oxidoreductase | NADPH + H+ + 13-methyl-3-oxo-tetra-decanoyl-ACP -> NADP + 13-methyl-3-hydroxy-tetra-decanoyl-ACP | cytosol | 1.1.1.0 | - | -
13-methyl-3-hydroxy-tetra-decanoyl-ACP hydro-lyase | 13-methyl-3-hydroxy-tetra-decanoyl-ACP -> H2O + 13-methyl-trans-tetra-dec-2-enoyl-ACP | cytosol | 4.2.1.0 | - | -
13-methyl-trans-tetra-dec-2-enoyl-ACP:NAD+ oxidoreductase (A-specific) | NADH + H+ + 13-methyl-trans-tetra-dec-2-enoyl-ACP -> NAD + 13-methyl-tetra-decanoyl-ACP | cytosol | 1.3.1.0 | 1598_._336_._peg_._940 or 1598_._336_._peg_._941 | -
13-methyl-tetra-decanoyl-ACP:malonyl-[acyl-carrier-protein] C-acyltransferase (decarboxylating) | Malonyl-acyl-carrierprotein- + 13-methyl-tetra-decanoyl-ACP -> CO2 + ACP + 15-methyl-3-oxo-hexa-decanoyl-ACP | cytosol | 2.3.1.0 | 1598_._336_._peg_._951 or 1598_._336_._peg_._952 | -
15-methyl-3-oxo-hexa-decanoyl-ACP:NADP+ oxidoreductase | NADPH + H+ + 15-methyl-3-oxo-hexa-decanoyl-ACP -> NADP + 15-methyl-3-hydroxy-hexa-decanoyl-ACP | cytosol | 1.1.1.0 | - | -
15-methyl-3-hydroxy-hexa-decanoyl-ACP hydro-lyase | 15-methyl-3-hydroxy-hexa-decanoyl-ACP -> H2O + 15-methyl-trans-hexa-dec-2-enoyl-ACP | cytosol | 4.2.1.0 | - | -
15-methyl-trans-hexa-dec-2-enoyl-ACP:NAD+ oxidoreductase (A-specific) | NADH + H+ + 15-methyl-trans-hexa-dec-2-enoyl-ACP -> NAD + 15-methyl-hexa-decanoyl-ACP | cytosol | 1.3.1.0 | 1598_._336_._peg_._940 or 1598_._336_._peg_._941 | -
15-methyl-hexa-decanoyl-ACP:[acyl-carrier-protein] transferase | CoA + 2 H+ + 15-methyl-hexa-decanoyl-ACP -> fa11coa + ACP | cytosol | 2.3.1.0 | - | -
6-methyl-octanoyl-ACP:malonyl-[acyl-carrier-protein] C-acyltransferase (decarboxylating) | Malonyl-acyl-carrierprotein- + 6-methyl-octanoyl-ACP -> CO2 + ACP + 8-methyl-3-oxo-decanoyl-ACP | cytosol | 2.3.1.0 | 1598_._336_._peg_._951 or 1598_._336_._peg_._952 | -